pyrimidine deoxyribonucleotide phosphorylation in an organism or community that the file does not name
Subsystem of Generated by homology with MetaCyc database (JunGeng/Microbiota-D3), a genome-scale metabolic model of an organism or community that the file does not name. It holds 3 reactions and 2 genes.

- ATP + dTDP → ADP + dTTP in the system. dTDP kinase (EC 2.7.4.6), encoded by WP_003528804.1.
- ATP + dCMP → ADP + dCDP in the system. dCMP kinase (EC 2.7.4.25, 2.7.4.14, 2.7.4.13), encoded by WP_003532885.1.
- ATP + dCDP → ADP + dCTP in the system. dCDP kinase (EC 2.7.4.6), encoded by WP_003528804.1.